One subsystem of NT5003 (franciscozorrilla/melanie_screen_GEMs), a genome-scale metabolic model of an organism or community that the file does not name: 22 reactions and 15 genes.
The model file names no subsystems; reactions are grouped by the subsystem or pathway that their identifiers have in BiGG, VMH, KEGG or MetaCyc, so a group may be only a fragment of its pathway.

1. Acetylornithine deacetylase, EC 3.5.1.16
   N2-Acetyl-L-ornithine + H2O -> Acetate + Ornithine  (cytosol)
   Genes: NZ_CP069563_1_2478

2. Ornithine carbamoyltransferase, EC 2.1.3.3
   Carbamoyl phosphate + Ornithine <-> L-Citrulline + H+ + Phosphate  (cytosol)

3. Argininosuccinate synthase, EC 6.3.4.5
   L-Aspartate + ATP + L-Citrulline -> AMP + N(omega)-(L-Arginino)succinate + H+ + Diphosphate  (cytosol)
   Genes: NZ_CP069563_1_2333

4. Argininosuccinate lyase, EC 4.3.2.1
   N(omega)-(L-Arginino)succinate <-> L-Arginine + Fumarate  (cytosol)
   Genes: NZ_CP069563_1_2341

5. Arginine decarboxylase, EC 4.1.1.19
   L-Arginine + H+ -> Agmatine + CO2  (cytosol)
   Genes: NZ_CP069563_1_2595

6. Acetylornithine transaminase, EC 2.6.1.11
   N2-Acetyl-L-ornithine + 2-Oxoglutarate <-> N-Acetyl-L-glutamate 5-semialdehyde + L-Glutamate  (cytosol)
   Genes: NZ_CP069563_1_2335

7. N-acetyl-g-glutamyl-phosphate reductase, EC 1.2.1.38
   N-Acetyl-L-glutamate 5-semialdehyde + Nicotinamide adenine dinucleotide phosphate + Phosphate <-> N-Acetyl-L-glutamyl 5-phosphate + H+ + Nicotinamide adenine dinucleotide phosphate - reduced  (cytosol)
   Genes: NZ_CP069563_1_2334

8. N-acetylornithine deacetylase
   N-Acetyl-L-glutamate 5-semialdehyde + H2O -> Acetate + L-Glutamate 5-semialdehyde  (cytosol)
   Genes: NZ_CP069563_1_2478

9. L-glutamate 5-semialdehyde dehydratase (spontaneous)
   L-Glutamate 5-semialdehyde -> 1-Pyrroline-5-carboxylate + H+ + H2O  (cytosol)
   Genes: none (spontaneous)

10. Pyrroline-5-carboxylate reductase, EC 1.5.1.2
   1-Pyrroline-5-carboxylate + 2 H+ + Nicotinamide adenine dinucleotide phosphate - reduced -> Nicotinamide adenine dinucleotide phosphate + L-Proline  (cytosol)
   Genes: NZ_CP069563_1_2336

11. Pyrroline-5-carboxylate reductase(nadh), EC 1.5.99.8
   1-Pyrroline-5-carboxylate + 2 H+ + Nicotinamide adenine dinucleotide - reduced -> Nicotinamide adenine dinucleotide + L-Proline  (cytosol)
   Genes: NZ_CP069563_1_2336

12. N-acetylglutamate synthase, EC 2.3.1.1
   Acetyl-CoA + L-Glutamate -> N-Acetyl-L-glutamate + Coenzyme A + H+  (cytosol)

13. Acetylglutamate kinase, EC 2.7.2.8
   N-Acetyl-L-glutamate + ATP -> N-Acetyl-L-glutamyl 5-phosphate + ADP  (cytosol)
   Genes: NZ_CP069563_1_2594

14. Glutamate 5-kinase, EC 2.7.2.11
   ATP + L-Glutamate -> ADP + L-Glutamate 5-phosphate  (cytosol)
   Genes: NZ_CP069563_1_2354

15. Glutamate-5-semialdehyde dehydrogenase, EC 1.2.1.41
   L-Glutamate 5-phosphate + H+ + Nicotinamide adenine dinucleotide phosphate - reduced -> L-Glutamate 5-semialdehyde + Nicotinamide adenine dinucleotide phosphate + Phosphate  (cytosol)
   Genes: NZ_CP069563_1_2355

16. Glutamate 5 semialdehyde dehydrogenase, EC 1.2.1.41
   L-Glutamate 5-phosphate + H+ + Nicotinamide adenine dinucleotide - reduced -> L-Glutamate 5-semialdehyde + Nicotinamide adenine dinucleotide + Phosphate  (cytosol)
   Genes: NZ_CP069563_1_2355

17. Adenosylmethionine decarboxylase, EC 4.1.1.50
   S-Adenosyl-L-methionine + H+ -> S-Adenosylmethioninamine + CO2  (cytosol)

18. Spermidine synthase, EC 2.5.1.16
   S-Adenosylmethioninamine + Putrescine -> 5-Methylthioadenosine + H+ + Spermidine  (cytosol)

19. Methylthioadenosine nucleosidase, EC 3.2.2.9
   5-Methylthioadenosine + H2O -> 5-Methylthio-D-ribose + Adenine  (cytosol)
   Genes: NZ_CP069563_1_3663

20. Aminopeptidase (pro-gly)
   H2O + L-Prolinylglycine -> Glycine + L-Proline  (cytosol)
   Genes: NZ_CP069563_1_2126 or NZ_CP069563_1_4018

21. Arginine decarboxylase, EC 4.1.1.19
   L-Arginine + H+ -> Agmatine + CO2  (periplasm)
   Genes: NZ_CP069563_1_2595

22. Carbamoyl-phosphate synthase (glutamine-hydrolysing), EC 6.3.5.5
   2 ATP + L-Glutamine + H2O + Bicarbonate -> 2 ADP + Carbamoyl phosphate + L-Glutamate + 2 H+ + Phosphate  (cytosol)
   Genes: NZ_CP069563_1_152 or (NZ_CP069563_1_151 and NZ_CP069563_1_152)

Genes: NZ_CP069563_1_2594, NZ_CP069563_1_2478, NZ_CP069563_1_2335, NZ_CP069563_1_2334, NZ_CP069563_1_2126, NZ_CP069563_1_4018, NZ_CP069563_1_2595, NZ_CP069563_1_2341, NZ_CP069563_1_2333, NZ_CP069563_1_152, NZ_CP069563_1_151, NZ_CP069563_1_2355, NZ_CP069563_1_2354, NZ_CP069563_1_3663, NZ_CP069563_1_2336

Subsystem: Arginine and proline metabolism